One subsystem of Path2Models BMID000000140500, a genome-scale metabolic model of Bacillus cereus var. anthracis (strain CI): 18 reactions and 24 genes.
The model assigns no subsystems; reactions are grouped by the KEGG pathway of their KEGG reaction, so a group may be only a fragment of its pathway. Arrows are two-way because the pipeline did not curate directions.

- H(+) + AMP + Holo-[carboxylase] <=> biotinyl-5'-AMP + Apo-[carboxylase] in the intracellular. Biotinyl-5'-AMP:apo-[carboxylase] ligase (AMP-forming) (EC 6.3.4.10, 6.3.4.11, 6.3.4.15, 6.3.4.9), encoded by BACI_c15800.
- H(+) + ATP + biotin <=> diphosphate(3-) + biotinyl-5'-AMP in the intracellular. biotin:CoA ligase (AMP-forming) (EC 6.2.1.11, 6.3.4.10, 6.3.4.11, 6.3.4.15, 6.3.4.9), encoded by BACI_c15800.
- diphosphate(3-) + AMP + pimeloyl-CoA(5-) <=> CoA + pimelate(2-) + ATP in the intracellular. 6-Carboxyhyxanoate:CoA ligase (AMP-forming) (EC 6.2.1.14), encoded by MetaCyc_GHO7_612_MONOMER.
- 3 H(+) + dethiobiotin(1-) + ADP + phosphate <=> 7,8-diaminononanoate cation + CO(2) + ATP in the intracellular. 7,8-Diaminononanoate:carbon-dioxide cyclo-ligase (EC 6.3.3.3), encoded by BACI_c40900 or MetaCyc_GHO7_4009_MONOMER.
- H(+) + L-alanine zwitterion + pimeloyl-CoA(5-) <=> 8-amino-7-oxononanoic acid zwitterion + CoA + CO(2) in the intracellular. 6-Carboxyhexanoyl-CoA:L-alanine C-carboxyhexanoyltransferase (decarboxylating) (EC 2.3.1.47), encoded by BACI_c40890 or MetaCyc_GHO7_612_MONOMER or MetaCyc_GHO7_4008_MONOMER.
- 8-amino-7-oxononanoic acid zwitterion + S-adenosyl-L-methionine <=> 7,8-diaminononanoate cation + S-adenosyl-4-methylthio-2-oxobutanoate in the intracellular. S-Adenosyl-L-methionine:8-amino-7-oxononanoate aminotransferase (EC 2.6.1.62), encoded by BACI_c40910 or MetaCyc_GHO7_1618_MONOMER or MetaCyc_GHO7_4010_MONOMER.
- 8-amino-7-oxononanoic acid zwitterion + CO(2) + holo-[acyl-carrier protein] <=> Pimelyl-[acyl-carrier protein] + L-alanine zwitterion in the intracellular. RXN-11484.c (EC 2.3.1.47), encoded by BACI_c40890.
- Pimelyl-[acyl-carrier protein] + methanol <=> Pimelyl-[acyl-carrier protein] methyl ester + H2O in the intracellular. pimelyl-[acyl-carrier protein] methyl ester hydrolase (EC 3.1.1.85), encoded by BACI_c40880.
- H(+) + NADPH + Enoylpimeloyl-[acp] methyl ester <=> Pimelyl-[acyl-carrier protein] methyl ester + NADP(+) in the intracellular. pimelyl-[acyl-carrier protein]-methyl-ester:NADP+ oxidoreductase (EC 1.3.1.10), encoded by BACI_c12570.
- H(+) + NADPH + 3-Ketoglutaryl-[acp] methyl ester <=> NADP(+) + 3-Hydroxyglutaryl-[acp] methyl ester in the intracellular. 3-hydroxyglutaryl-[acp]-methyl-ester:NADP+ oxidoreductase (EC 1.1.1.100), encoded by BACI_c02100 or BACI_c19340 or BACI_c32820 or BACI_c33420 or BACI_c34990 or BACI_c37360 or BACI_c38040 or BACI_c46210.
- H2O + Enoylglutaryl-[acp] methyl ester <=> 3-Hydroxyglutaryl-[acp] methyl ester in the intracellular. 3-hydroxyglutaryl-[acp]-methyl-ester hydro-lyase (EC 4.2.1.59), encoded by BACI_c28650 or BACI_c52600.
- H(+) + NADPH + Enoylglutaryl-[acp] methyl ester <=> NADP(+) + Glutaryl-[acp] methyl ester in the intracellular. glutaryl-[acp]-methyl-ester:NADP+ oxidoreductase (EC 1.3.1.10), encoded by BACI_c12570.
- CO(2) + holo-[acyl-carrier protein] + 3-Ketopimeloyl-[acp] methyl ester <=> carboxyacetyl-[acyl-carrier protein] + Glutaryl-[acp] methyl ester in the intracellular. glutaryl-[acp]-methyl-ester:malonyl-[acyl-carrier protein] C-acyltransferase (decarboxylating) (EC 2.3.1.179, 2.3.1.41), encoded by BACI_c12110.
- H(+) + S-adenosyl-L-homocysteine + Malonyl-[acp] methyl ester <=> S-adenosyl-L-methionine + carboxyacetyl-[acyl-carrier protein] in the intracellular. S-adenosyl-L-methionine:malonyl-CoA O-methyltransferase (EC 2.1.1.197), encoded by BACI_c40870.
- 2 H(+) + dethiobiotin(1-) + 2 S-adenosyl-L-methionine + 2 e(-) + a sulfur acceptor <=> biotin + 2 5'-deoxyadenosine + 2 L-methionine zwitterion in the intracellular. dethiobiotin:sulfur sulfurtransferase (EC 2.8.1.6), encoded by BACI_c40860.
- CO(2) + holo-[acyl-carrier protein] + 3-Ketoglutaryl-[acp] methyl ester <=> carboxyacetyl-[acyl-carrier protein] + Malonyl-[acp] methyl ester in the intracellular. malonyl-[acyl-carrier protein]-methyl-ester:malonyl-[acyl-carrier protein] C-acyltransferase (EC 2.3.1.179, 2.3.1.41), encoded by BACI_c12110.
- H(+) + NADPH + 3-Ketopimeloyl-[acp] methyl ester <=> NADP(+) + 3-Hydroxypimeloyl-[acp] methyl ester in the intracellular. 3-hydroxypimeloyl-[acp]-methyl-ester:NADP+ oxidoreductase (EC 1.1.1.100), encoded by BACI_c02100 or BACI_c19340 or BACI_c32820 or BACI_c33420 or BACI_c34990 or BACI_c37360 or BACI_c38040 or BACI_c46210.
- H2O + Enoylpimeloyl-[acp] methyl ester <=> 3-Hydroxypimeloyl-[acp] methyl ester in the intracellular. 3-hydroxypimeloyl-[acp]-methyl-ester hydro-lyase (EC 4.2.1.59), encoded by BACI_c28650 or BACI_c52600.

Subsystem: Biotin metabolism